Path2Models BMID000000141685: Dioxin degradation
Organism: Vibrio furnissii (strain DSM 14383 / NCTC 11218)
8 reactions and 14 genes.
The model assigns no subsystems; reactions are grouped by the KEGG pathway of their KEGG reaction, so a group may be only a fragment of its pathway. Arrows are two-way because the pipeline did not curate directions.

1. acetaldehyde:NAD+ oxidoreductase (CoA-acetylating) (MNXR353_i), EC 1.2.1.10
   H(+) + NADH(2-) + acetyl-CoA(4-) <=> CoA + acetaldehyde + NAD(+)  (intracellular)
   Genes: vfu_A01296 or vfu_A01972 or MetaCyc_GHFS_4034_MONOMER or MetaCyc_GHFS_1311_MONOMER or MetaCyc_GHFS_1960_MONOMER or MetaCyc_GHFS_2153_MONOMER

2. 4-hydroxy-2-oxopentanoate pyruvate-lyase (acetaldehyde-forming) (MNXR2997_i), EC 4.1.3.39
   pyruvate + acetaldehyde <=> 4-hydroxy-2-oxopentanoate  (intracellular)
   Genes: vfu_A01971 or MetaCyc_GHFS_1959_MONOMER

3. R02601 (MNXR3976_i), EC 4.2.1.-, 4.2.1.80
   H2O + 2-Hydroxy-2,4-pentadienoate <=> 4-hydroxy-2-oxopentanoate  (intracellular)
   Genes: vfu_A01973 or MetaCyc_GHFS_4158_MONOMER or MetaCyc_GHFS_1821_MONOMER

4. biphenyl,NADH2:oxygen oxidoreductase (2,3-hydroxylating) (MNXR6788_i), EC 1.14.12.18
   H(+) + NADH(2-) + biphenyl + dioxygen <=> (1S,2R)-3-phenylcyclohexa-3,5-diene-1,2-diol + NAD(+)  (intracellular)
   Genes: vfu_A01967 or vfu_A01969

5. biphenyl,NADH:oxygen oxidoreductase (2,3-hydroxylating) (MNXR15995_i), EC 1.14.12.18
   H(+) + biphenyl + dioxygen + NADPH <=> (1S,2R)-3-phenylcyclohexa-3,5-diene-1,2-diol + NADP(+)  (intracellular)
   Genes: vfu_A01967 or vfu_A01969

6. R05262 (MNXR15994_i), EC 1.14.12.18
   H(+) + dioxygen + NADPH + 4-chlorobiphenyl <=> NADP(+) + (1S,2R)-3-(4-chlorophenyl)cyclohexa-3,5-diene-1,2-diol  (intracellular)
   Genes: vfu_A01967 or vfu_A01969

7. biphenyl,NADH:oxygen oxidoreductase (2,3-hydroxylating) (MNXR15993_i), EC 1.14.12.18
   H(+) + NADH(2-) + dioxygen + 4-chlorobiphenyl <=> (1S,2R)-3-(4-chlorophenyl)cyclohexa-3,5-diene-1,2-diol + NAD(+)  (intracellular)
   Genes: vfu_A01967 or vfu_A01969

8. 4-Oxalocrotonate carboxy-lyase (MNXR59375_i), EC 4.1.1.77
   H(+) + (3E)-2-oxohex-3-enedioate <=> CO(2) + 2-Hydroxy-2,4-pentadienoate  (intracellular)
   Genes: MetaCyc_GHFS_1961_MONOMER